One subsystem of Model Exported from COBRA Toolbox (hongzhonglu/yeast_GEM_multi_omics_analysis), a genome-scale metabolic model of Saccharomyces cerevisiae S288C: 8 reactions.

reaction | equation | compartment | EC | gene rule | PMID
1-phosphatidyl-1D-myo-inositol 3-phosphate (1-16:0, 2-16:1) transport, vacuolar membrane-Golgi membrane | 1-phosphatidyl-1D-myo-inositol 3-phosphate (1-16:0, 2-16:1) (s_3392) <-> 1-phosphatidyl-1D-myo-inositol 3-phosphate (1-16:0, 2-16:1) (s_3568) | cytoplasm | - | - | -
1-phosphatidyl-1D-myo-inositol 3-phosphate (1-16:1, 2-16:1) transport, vacuolar membrane-Golgi membrane | 1-phosphatidyl-1D-myo-inositol 3-phosphate (1-16:1, 2-16:1) (s_3393) <-> 1-phosphatidyl-1D-myo-inositol 3-phosphate (1-16:1, 2-16:1) (s_3569) | cytoplasm | - | - | -
1-phosphatidyl-1D-myo-inositol 3-phosphate (1-18:0, 2-16:1) transport, vacuolar membrane-Golgi membrane | 1-phosphatidyl-1D-myo-inositol 3-phosphate (1-18:0, 2-16:1) (s_3394) <-> 1-phosphatidyl-1D-myo-inositol 3-phosphate (1-18:0, 2-16:1) (s_3570) | cytoplasm | - | - | -
1-phosphatidyl-1D-myo-inositol 3-phosphate (1-18:1, 2-16:1) transport, vacuolar membrane-Golgi membrane | 1-phosphatidyl-1D-myo-inositol 3-phosphate (1-18:1, 2-16:1) (s_3395) <-> 1-phosphatidyl-1D-myo-inositol 3-phosphate (1-18:1, 2-16:1) (s_3571) | cytoplasm | - | - | -
1-phosphatidyl-1D-myo-inositol 3-phosphate (1-16:0, 2-18:1) transport, vacuolar membrane-Golgi membrane | 1-phosphatidyl-1D-myo-inositol 3-phosphate (1-16:0, 2-18:1) (s_3396) <-> 1-phosphatidyl-1D-myo-inositol 3-phosphate (1-16:0, 2-18:1) (s_3572) | cytoplasm | - | - | -
1-phosphatidyl-1D-myo-inositol 3-phosphate (1-16:1, 2-18:1) transport, vacuolar membrane-Golgi membrane | 1-phosphatidyl-1D-myo-inositol 3-phosphate (1-16:1, 2-18:1) (s_3397) <-> 1-phosphatidyl-1D-myo-inositol 3-phosphate (1-16:1, 2-18:1) (s_3573) | cytoplasm | - | - | -
1-phosphatidyl-1D-myo-inositol 3-phosphate (1-18:0, 2-18:1) transport, vacuolar membrane-Golgi membrane | 1-phosphatidyl-1D-myo-inositol 3-phosphate (1-18:0, 2-18:1) (s_3398) <-> 1-phosphatidyl-1D-myo-inositol 3-phosphate (1-18:0, 2-18:1) (s_3574) | cytoplasm | - | - | -
1-phosphatidyl-1D-myo-inositol 3-phosphate (1-18:1, 2-18:1) transport, vacuolar membrane-Golgi membrane | 1-phosphatidyl-1D-myo-inositol 3-phosphate (1-18:1, 2-18:1) (s_3399) <-> 1-phosphatidyl-1D-myo-inositol 3-phosphate (1-18:1, 2-18:1) (s_3575) | cytoplasm | - | - | -

Subsystem: Transport [vm, gm]